Pathway: Ribosome - Enterobacter hormaechei CAV1176
KEGG pathway ehm03010
Organism: Enterobacter hormaechei CAV1176 (Prokaryotes > Bacteria > Enterobacteria > Enterobacter)
Projected from a reference pathway through KEGG orthologs, so not all of it need apply to this organism.
Class: Genetic Information Processing > Translation

Genes
* AB284_02710: 16S ribosomal RNA [K01977]
* AB284_03045: 16S ribosomal RNA [K01977]
* AB284_04375: 16S ribosomal RNA [K01977]
* AB284_04940: 16S ribosomal RNA [K01977]
* AB284_08730: 16S ribosomal RNA [K01977]
* AB284_20730: 16S ribosomal RNA [K01977]
* AB284_23220: 16S ribosomal RNA [K01977]
* AB284_24035: 16S ribosomal RNA [K01977]
* AB284_02725: 23S ribosomal RNA [K01980]
* AB284_03060: 23S ribosomal RNA [K01980]
* AB284_04385: 23S ribosomal RNA [K01980]
* AB284_04950: 23S ribosomal RNA [K01980]
* AB284_08740: 23S ribosomal RNA [K01980]
* AB284_20715: 23S ribosomal RNA [K01980]
* AB284_23210: 23S ribosomal RNA [K01980]
* AB284_24030: 23S ribosomal RNA [K01980]
* AB284_02730: 5S ribosomal RNA [K01985]
* AB284_03065: 5S ribosomal RNA [K01985]
* AB284_04390: 5S ribosomal RNA [K01985]
* AB284_04955: 5S ribosomal RNA [K01985]
* AB284_04965: 5S ribosomal RNA [K01985]
* AB284_08745: 5S ribosomal RNA [K01985]
* AB284_20710: 5S ribosomal RNA [K01985]
* AB284_23205: 5S ribosomal RNA [K01985]
* AB284_24025: 5S ribosomal RNA [K01985]
* rpsA (AB284_17480): 30S ribosomal protein S1 [K02945]
* AB284_20890: 30S ribosomal protein S2 [K02967]
* AB284_04195: 30S ribosomal protein S3 [K02982]
* AB284_04285: 30S ribosomal protein S4 [K02986]
* AB284_04250: 30S ribosomal protein S5 [K02988]
* rpsF (AB284_22855): 30S ribosomal protein S6 [K02990]
* AB284_04130: 30S ribosomal protein S7 [K02992]
* AB284_04235: 30S ribosomal protein S8 [K02994]
* AB284_05175: 30S ribosomal protein S9 [K02996]
* rpsJ (AB284_04160): 30S ribosomal protein S10 [K02946]
* AB284_04280: 30S ribosomal protein S11 [K02948]
* AB284_04125: 30S ribosomal protein S12 [K02950]
* AB284_04275: 30S ribosomal protein S13 [K02952]
* rpsN (AB284_04230): 30S ribosomal protein S14 [K02954]
* AB284_05510: 30S ribosomal protein S15 [K02956]
* AB284_08635: 30S ribosomal protein S16 [K02959]
* AB284_04210: 30S ribosomal protein S17 [K02961]
* rpsR (AB284_22845): 30S ribosomal protein S18 [K02963]
* AB284_04185: 30S ribosomal protein S19 [K02965]
* rpsT (AB284_21605): 30S ribosomal protein S20 [K02968]
* rpsU (AB284_06155): 30S ribosomal protein S21 [K02970]
* AB284_24150: 50S ribosomal protein L1 [K02863]
* AB284_04180: 50S ribosomal protein L2 [K02886]
* AB284_04165: 50S ribosomal protein L3 [K02906]
* rplD (AB284_04170): 50S ribosomal protein L4 [K02926]
* AB284_04225: 50S ribosomal protein L5 [K02931]
* AB284_04240: 50S ribosomal protein L6 [K02933]
* rplI (AB284_22840): 50S ribosomal protein L9 [K02939]
* rplJ (AB284_24145): 50S ribosomal protein L10 [K02864]
* AB284_24155: 50S ribosomal protein L11 [K02867]
* rplL (AB284_24140): 50S ribosomal protein L7/L12 [K02935]
* AB284_05170: 50S ribosomal protein L13 [K02871]
* AB284_04215: 50S ribosomal protein L14 [K02874]
* AB284_04260: 50S ribosomal protein L15 [K02876]
* AB284_04200: 50S ribosomal protein L16 [K02878]
* rplQ (AB284_04295): 50S ribosomal protein L17 [K02879]
* AB284_04245: 50S ribosomal protein L18 [K02881]
* AB284_08650: 50S ribosomal protein L19 [K02884]
* rplT (AB284_15870): 50S ribosomal protein L20 [K02887]
* rplU (AB284_05400): 50S ribosomal protein L21 [K02888]
* AB284_04190: 50S ribosomal protein L22 [K02890]
* rplW (AB284_04175): 50S ribosomal protein L23 [K02892]
* rplX (AB284_04220): 50S ribosomal protein L24 [K02895]
* AB284_10350: 50S ribosomal protein L25 [K02897]
* rpmA (AB284_05405): 50S ribosomal protein L27 [K02899]
* rpmB (AB284_01450): 50S ribosomal protein L28 [K02902]
* AB284_04205: 50S ribosomal protein L29 [K02904]
* rpmD (AB284_04255): 50S ribosomal protein L30 [K02907]
* rpmE (AB284_04840): 50S ribosomal protein L31 [K02909]
* AB284_19830: 50S ribosomal protein L31 [K02909]
* rpmF (AB284_16740): 50S ribosomal protein L32 [K02911]
* rpmG (AB284_01445): 50S ribosomal protein L33 [K02913]
* rpmH (AB284_02500): 50S ribosomal protein L34 [K02914]
* AB284_15875: 50S ribosomal protein L35 [K02916]
* AB284_04270: 50S ribosomal protein L36 [K02919]
* rpmJ (AB284_19825): 50S ribosomal protein L36 [K02919]
